A KEGG organism pathway
Organism: Chlamydia trachomatis L2b/Ams4 (Prokaryotes > Bacteria > Chlamydiota > Chlamydia)
Derived from the reference map by orthology, which does not show that the pathway is active here.

## Reactions
  Phenol => 4-Hydroxybenzoate. 4-Hydroxybenzoate <=> Phenol + CO2 (R01238, EC 4.1.1.61). Catalysed by flavin prenyltransferase: L2BAMS4_00224.

Name of this pathway: Degradation of aromatic compounds - Chlamydia trachomatis L2b/Ams4
KEGG pathway ctls01220
Class: Pathway map

Microorganisms are known to be capable of degrading diverse chemical substances including man-made chemicals in the environment that are mostly aromatic compounds. This diagram illustrates combination patterns of reaction modules for biodegradation of aromatic compounds, consisting of three main types of ring dihydroxylation modules, followed by meta- or ortho-cleavage modules, together with an optional preprocessing module for converting methyl group to carboxyl group on the aromatic ring.
